Starch and sucrose metabolism in Bifidobacterium animalis lactis CNCM I 2494
Subsystem of AGORA2 Bifidobacterium animalis lactis CNCM I 2494, a genome-scale metabolic model of Bifidobacterium animalis lactis CNCM I 2494, version 2.01. It holds 18 reactions and 10 genes.

1. 1,4-beta-D-Glucan glucohydrolase, EC 3.2.1.21
   cellobiose + Water → 2 D-glucose  (cytosol)
   Genes: 1042403.6.peg.46 or 1042403.6.peg.153
   MetaNetX MNXR6106

2. beta-glucosidase (methyl-alpha-D-glucoside), EC 3.2.1.21
   Water + alpha-Methyl-D-glucoside ⇌ D-glucose + methanol  (cytosol)
   Genes: 1042403.6.peg.46 or 1042403.6.peg.153
   MetaNetX MNXR94312

3. beta-glucosidase, EC 3.2.1.21
   Water + beta-Methylglucoside ⇌ D-glucose + methanol  (cytosol)
   Genes: 1042403.6.peg.46 or 1042403.6.peg.153
   MetaNetX MNXR94313

4. Maltodextrin glucosidase (dextrin), EC 3.2.1.20
   Dextrin + 5 Water → 6 D-glucose  (cytosol)
   Genes: 1042403.6.peg.1589
   MetaNetX MNXR94314

5. Glycogen phosphorylase, EC 2.4.1.1
   Glycogen + proton + hydrogenphosphate ⇌ D-Glucose 1-phosphate + glycogen(n-1)  (cytosol)
   Genes: 1042403.6.peg.75

6. Isomaltose 6-alpha-D-glucanohydrolase, EC 3.2.1.10
   Water + Isomaltose, Brachiose → 2 D-glucose  (cytosol)
   Genes: 1042403.6.peg.1589
   MetaNetX MNXR93734

7. maltose trehalose isomerase, EC 5.4.99.16
   Trehalose ⇌ Maltose  (cytosol)
   Genes: 1042403.6.peg.1568
   MetaNetX MNXR3648

8. Amylomaltase (maltotriose), EC 2.4.1.25
   Maltose + maltotriose → D-glucose + Maltotetraose  (cytosol)
   Genes: 1042403.6.peg.387 or 1042403.6.peg.1569
   MetaNetX MNXR94163

9. Amylomaltase (maltotetraose), EC 2.4.1.25
   Maltose + Maltotetraose → D-glucose + maltopentaose  (cytosol)
   Genes: 1042403.6.peg.387 or 1042403.6.peg.1569
   MetaNetX MNXR94164

10. Amylomaltase (maltopentaose), EC 2.4.1.25
   Maltose + maltopentaose → D-glucose + Maltohexaose  (cytosol)
   Genes: 1042403.6.peg.387 or 1042403.6.peg.1569
   MetaNetX MNXR94165

11. Amylomaltase (maltohexaose), EC 2.4.1.25
   Maltose + Maltohexaose → D-glucose + maltoheptaose  (cytosol)
   Genes: 1042403.6.peg.387 or 1042403.6.peg.1569
   MetaNetX MNXR94166

12. Maltodextrin glucosidase (maltoheptaose), EC 3.2.1.1
   Water + maltoheptaose → D-glucose + Maltohexaose  (cytosol)
   Genes: 1042403.6.peg.1589
   MetaNetX MNXR94230

13. Maltodextrin glucosidase (maltohexaose), EC 3.2.1.1
   Water + Maltohexaose → D-glucose + maltopentaose  (cytosol)
   Genes: 1042403.6.peg.1589
   MetaNetX MNXR94229

14. Maltodextrin glucosidase (maltopentaose), EC 3.2.1.1
   Water + maltopentaose → D-glucose + Maltotetraose  (cytosol)
   Genes: 1042403.6.peg.1589
   MetaNetX MNXR93798

15. Maltodextrin glucosidase (maltotetraose), EC 3.2.1.1
   Water + Maltotetraose → D-glucose + maltotriose  (cytosol)
   Genes: 1042403.6.peg.1589
   MetaNetX MNXR94228

16. Maltodextrin Glucosidase (Maltotriose), EC 3.2.1.20
   Water + maltotriose → D-glucose + Maltose  (cytosol)
   Genes: 1042403.6.peg.1589
   MetaNetX MNXR101619

17. Alpha-Glucosidase, EC 3.2.1.20
   Water + Maltose → 2 D-glucose  (cytosol)
   Genes: 1042403.6.peg.1589 or (1042403.6.peg.1575 or 1042403.6.peg.1139)
   KEGG R00028; MetaNetX MNXR101350

18. maltose O-acetyltransferase, EC 2.3.1.79
   Acetyl-CoA + Maltose ⇌ Acetyl-maltose + Coenzyme A  (cytosol)
   Genes: 1042403.6.peg.1143
   MetaNetX MNXR3392